# De Novo Triacylglycerol Biosynthesis TG(14:0/16:0/14:1(9Z)) (SMP0016255, PW017130)

Organism: Homo sapiens
Category: Metabolite Pathway / Metabolic

## Summary
A triglyceride (TG, triacylglycerol, TAG, or triacylglyceride) is an ester derived from glycerol and three fatty acids. Triglycerides are the main constituents of body fat in humans and other animals, as well as vegetable fat. They are also present in the blood to enable the bidirectional transference of adipose fat and blood glucose from the liver, and are a major component of human skin oils. (Wikipedia) De novo biosynthesis of triglycerides is also known as the phosphatidic acid pathway, and it is mainly associated with the liver and adipose tissue. All membrane-localized enzymes are coloured dark green in the image. First, dihydroxyacetone phosphate (or glycerone phosphate) from glycolysis is used by the cytosolic enzyme glycerol-3-phosphate dehydrogenase [NAD(+)] to synthesize sn-glycerol 3-phosphate. Second, the mitochondrial outer membrane enzyme glycerol-3-phosphate acyltransferase esterifies an acyl-group to the sn-1 position of sn-glycerol 3-phosphate to form 1-acyl-sn-glycerol 3-phosphate (lysophosphatidic acid or LPA). The next three steps are localized to the endoplasmic reticulum membrane. The enzyme 1-acyl-sn-glycerol-3-phosphate acyltransferase converts LPA into phosphatidic acid (1,2-diacyl-sn-glycerol 3-phosphate) by esterifying an acyl-group to the sn-2 position of the glycerol backbone. Next, magnesium-dependent phosphatidate phosphatase catalyzes the conversion of phosphatidic acid into diacylglycerol. Last, the enzyme diacylglycerol O-acyltransferase synthesizes triacylglycerol from diacylglycerol and a fatty acyl-CoA.

## Proteins
Glycerol-3-phosphate acyltransferase 1, mitochondrial (GPAM, Q9HCL2); Glycerol-3-phosphate dehydrogenase [NAD(+)], cytoplasmic (GPD1, P21695); 1-acyl-sn-glycerol-3-phosphate acyltransferase alpha (AGPAT1, Q99943); Diacylglycerol O-acyltransferase 1 (DGAT1, O75907); Phosphatidate phosphatase LPIN1 (LPIN1, Q14693)

## Metabolites
Coenzyme A; DG(14:0/16:0/0:0); Dihydroxyacetone phosphate; Glycerol 3-phosphate; Hydrogen Ion; LPA(14:0/0:0); Myristoleoyl-CoA; NAD; NADH; PA(14:0/16:0); Palmityl-CoA; Phosphate; TG(14:0/16:0/14:1(9Z)); Tetradecanoyl-CoA; Water

## Reactions and transport
1. NADH + Dihydroxyacetone phosphate + Hydrogen Ion => NAD + Glycerol 3-phosphate; enzyme: Glycerol-3-phosphate dehydrogenase [NAD(+)], cytoplasmic (GPD1)
2. Tetradecanoyl-CoA + Glycerol 3-phosphate => Coenzyme A + LPA(14:0/0:0); enzyme: Glycerol-3-phosphate acyltransferase 1, mitochondrial (GPAM)
3. Palmityl-CoA + LPA(14:0/0:0) => Coenzyme A + PA(14:0/16:0); enzyme: 1-acyl-sn-glycerol-3-phosphate acyltransferase alpha (AGPAT1)
4. Water + PA(14:0/16:0) => DG(14:0/16:0/0:0) + Phosphate; enzyme: Phosphatidate phosphatase LPIN1 (LPIN1)
5. Myristoleoyl-CoA + DG(14:0/16:0/0:0) => Coenzyme A + TG(14:0/16:0/14:1(9Z)); enzyme: Diacylglycerol O-acyltransferase 1 (DGAT1)

## Linked pathways
Glycolysis via Dihydroxyacetone phosphate

## References
PMID 18238778, PMID 21873652, PMID 16214399, PMID 8944226, PMID 24549054, PMID 7772607, PMID 14702039, PMID 17974005